HOT1A3_Union_gapfill_model_SEED_model (wosnat/HOT1A3-model): One carbon pool by folate
Organism: an organism or community that the file does not name
16 reactions and 13 genes.
The model file names no subsystems; reactions are grouped by the subsystem or pathway that their identifiers have in BiGG, VMH, KEGG or MetaCyc, so a group may be only a fragment of its pathway.

1. 5-methyltetrahydrofolate:NADP+ oxidoreductase, EC 1.5.1.20
   NADP + 5-Methyltetrahydrofolate <-> NADPH + H+ + 5-10-Methylenetetrahydrofolate  (cytosol_0)
   Genes: ACZ81_RS17710

2. 5,10-methylenetetrahydrofolate:NADP+ oxidoreductase, EC 1.5.1.5
   NADP + 5-10-Methylenetetrahydrofolate <-> NADPH + 5-10-Methenyltetrahydrofolate  (cytosol_0)
   Genes: ACZ81_RS13385

3. 5,10-Methenyltetrahydrofolate 5-hydrolase(decyclizing), EC 3.5.4.9
   H2O + 5-10-Methenyltetrahydrofolate <-> H+ + 10-Formyltetrahydrofolate  (cytosol_0)
   Genes: ACZ81_RS13385

4. 10-Formyltetrahydrofolate:L-methionyl-tRNA N-formyltransferase, EC 2.1.2.9
   10-Formyltetrahydrofolate + L-Methionyl-tRNA <-> H+ + Tetrahydrofolate + N-Formylmethionyl-tRNA  (cytosol_0)
   Genes: ACZ81_RS00095

5. 5-Formyltetrahydrofolate:L-glutamate N-formiminotransferase, EC 2.1.2.5
   L-Glutamate + 5-Formyltetrahydrofolate <-> H+ + Tetrahydrofolate + N-Formyl-L-glutamate  (cytosol_0)
   Genes: ACZ81_RS20695 or ACZ81_RS00095

6. rxn03005, EC 2.1.2.2
   2 H+ + Tetrahydrofolate + N-Formyl-GAR <-> H2O + 5-10-Methenyltetrahydrofolate + GAR  (cytosol_0)
   Genes: ACZ81_RS10825

7. S Aminomethyldihydrolipoylprotein 6S tetrahydrofolate aminomethyltransferase ammonia forming, EC 2.1.2.10
   H2O + 5-10-Methenyltetrahydrofolate <-> H+ + 5-Formyltetrahydrofolate  (cytosol_0)
   Genes: ACZ81_RS10825 or ACZ81_RS13050 or ACZ81_RS02475 or ACZ81_RS14470

8. 5-Formyltetrahydrofolate cyclo-ligase (ADP-forming), EC 6.3.3.2
   ATP + 5-Formyltetrahydrofolate -> ADP + Phosphate + 5-10-Methenyltetrahydrofolate  (cytosol_0)
   Genes: ACZ81_RS14585

9. 5,6,7,8-Tetrahydrofolate:NAD+ oxidoreductase, EC 1.5.1.3
   2 NAD + Tetrahydrofolate <-> 2 NADH + 2 H+ + Folate  (cytosol_0)
   Genes: ACZ81_RS07930 or ACZ81_RS02710

10. Dihydrofolate:NAD+ oxidoreductase, EC 1.5.1.3
   NAD + Dihydrofolate <-> NADH + H+ + Folate  (cytosol_0)
   Genes: ACZ81_RS02710 or ACZ81_RS07930

11. Dihydrofolate:NADP+ oxidoreductase, EC 1.5.1.3
   NADP + Dihydrofolate <-> NADPH + H+ + Folate  (cytosol_0)
   Genes: ACZ81_RS07930 or ACZ81_RS18150 or ACZ81_RS02710

12. 5 6 7 8 tetrahydrofolate NADP plus oxidoreductase, EC 1.5.1.3
   2 NADPH + 2 H+ + Folate <-> 2 NADP + Tetrahydrofolate  (cytosol_0)
   Genes: ACZ81_RS07930 or ACZ81_RS02710

13. 5,6,7,8-Tetrahydrofolate:NAD+ oxidoreductase, EC 1.5.1.3
   NAD + Tetrahydrofolate <-> NADH + H+ + Dihydrofolate  (cytosol_0)
   Genes: ACZ81_RS18150 or ACZ81_RS02710 or ACZ81_RS07930

14. 5,6,7,8-Tetrahydrofolate:NADP+ oxidoreductase, EC 1.5.1.3
   NADP + Tetrahydrofolate <-> NADPH + H+ + Dihydrofolate  (cytosol_0)
   Genes: ACZ81_RS18150 or ACZ81_RS02710 or ACZ81_RS07930

15. Trimethylsulfonium:tetrahydrofolate N-methyltransferase, EC 2.1.1.19
   Tetrahydrofolate + Trimethylsulfonium <-> H+ + 5-Methyltetrahydrofolate + Methyl sulfide  (cytosol_0)
   Genes: ACZ81_RS14910

16. 5-methyltetrahydrofolate:NAD+ oxidoreductase, EC 1.5.1.20
   NAD + 5-Methyltetrahydrofolate <-> NADH + H+ + 5-10-Methylenetetrahydrofolate  (cytosol_0)
   Genes: ACZ81_RS17710

Genes: ACZ81_RS17710, ACZ81_RS13385, ACZ81_RS20695, ACZ81_RS00095, ACZ81_RS14585, ACZ81_RS10825, ACZ81_RS07930, ACZ81_RS02710, ACZ81_RS18150, ACZ81_RS13050, ACZ81_RS02475, ACZ81_RS14470, ACZ81_RS14910